# Fatty Acid Oxidation (Myristate) (SMP0374687)

Organism: Kingella oralis ATCC 51147
Category: Metabolite Pathway / Metabolic
Propagated by homology from SMP0001037

## Summary
Fatty acid oxidation is also known as beta-oxidation. Fatty acids are an important energy source because they are anhydrous and can be reduced. Fatty acids are good sources of energy as they yield more energy than carbohydrates. The fatty acid oxidation pathway degrades fatty acids into acetyl-CoA under anaerobic and aerobic conditions. Enzymes of this pathway can process short and long chain fatty acids. The first step in the pathway is the conversion of acyl-CoA to enoyl-CoA. The pathway continues in a cycle, each turn removing two carbon atoms from the input acyl-CoA to produce acetyl-CoA. Each turn also produces NADH.